lb-wt_stationary_phaseContext_Model (extrevaro/e-merlin): Valine, leucine, and isoleucine metabolism
Organism: Pseudomonas putida KT2440
19 reactions and 16 genes.
The model file names no subsystems; reactions are grouped by the subsystem or pathway that their identifiers have in BiGG, VMH, KEGG or MetaCyc, so a group may be only a fragment of its pathway.

reaction | equation | compartment | EC | gene rule | PMID
Acyl CoA dehydrogenase  isobutyryl CoA | O2 + 2 Isobutyryl-CoA -> 2 2-Methylprop-2-enoyl-CoA + 2 H2O | cytosol | 1.3.99.2 | - | -
Valine dehydrogenase | H2O + NAD+ + L-Isoleucine <-> (S)-3-Methyl-2-oxopentanoate + H+ + NADH + Ammonium | cytosol | - | PP_4617 | -
Isoleucine transaminase | 2-Oxoglutarate + L-Isoleucine <-> (S)-3-Methyl-2-oxopentanoate + L-Glutamate | cytosol | 2.6.1.42 | PP_3511 | -
Leucine transaminase | 2-Oxoglutarate + L-Leucine <-> 4-Methyl-2-oxopentanoate + L-Glutamate | cytosol | 2.6.1.42, 2.6.1.6, 2.6.1.67 | PP_3511 | -
L leucine dehydrogenase | L-Leucine + H2O + NAD+ <-> 4-Methyl-2-oxopentanoate + H+ + NADH + Ammonium | cytosol | 1.4.1.9 | PP_4617 | -
Valine transaminase | 2-Oxoglutarate + L-Valine <-> 3-Methyl-2-oxobutanoate + L-Glutamate | cytosol | 2.6.1.42, 2.6.1.6 | PP_3511 | -
2-isopropylmalate synthase | 3-Methyl-2-oxobutanoate + Acetyl-CoA + H2O -> 3-Carboxy-3-hydroxy-4-methylpentanoate + CoA + H+ | cytosol | 2.3.3.13 | PP_1025 | -
2-isopropylmalate hydratase | 2-Isopropylmaleate + H2O <-> 3-Carboxy-3-hydroxy-4-methylpentanoate | cytosol | 4.2.1.33 | PP_1985 and PP_1986 | -
Valine dehydrogenase | H2O + NAD+ + L-Valine <-> 3-Methyl-2-oxobutanoate + H+ + NADH + Ammonium | cytosol | 1.4.1.23, 1.4.1.9 | PP_4617 | -
3-isopropylmalate dehydrogenase | 3-Carboxy-2-hydroxy-4-methylpentanoate + NAD+ -> 3-Carboxy-4-methyl-2-oxopentanoate + H+ + NADH | cytosol | 1.1.1.85 | PP_1988 | -
3-isopropylmalate dehydratase | 3-Carboxy-2-hydroxy-4-methylpentanoate <-> 2-Isopropylmaleate + H2O | cytosol | 4.2.1.33 | PP_1985 and PP_1986 | -
Isovaleryl CoA synthetase | 3-Methylbutanoic acid + ATP C10H12N5O13P3 + CoA -> AMP C10H12N5O7P + Isovaleryl-CoA + Diphosphate | cytosol | - | PP_4063 | -
L-threonine deaminase | L-Threonine -> 2-Oxobutanoate + Ammonium | cytosol | 4.3.1.19 | PP_3446 or PP_4430 or PP_5149 | -
2-aceto-2-hydroxybutanoate synthase | 2-Oxobutanoate + H+ + Pyruvate -> (S)-2-Aceto-2-hydroxybutanoate + CO2 | cytosol | 2.2.1.6 | PP_4679 and PP_4680 | -
Ketol-acid reductoisomerase (2-Acetolactate) | (S)-2-Aceto-2-hydroxybutanoate + H+ + NADPH <-> (R)-2,3-Dihydroxy-3-methylpentanoate + NADP+ | cytosol | 1.1.1.86 | PP_4678 | -
Dihydroxy-acid dehydratase (2,3-dihydroxy-3-methylpentanoate) | (R)-2,3-Dihydroxy-3-methylpentanoate -> (S)-3-Methyl-2-oxopentanoate + H2O | cytosol | 4.2.1.9 | PP_5128 | -
3-hydroxyisobutyryl-CoA hydrolase | (S)-3-Hydroxyisobutyryl-CoA + H2O -> 3-Hydroxy-2-methylpropanoate + CoA + H+ | cytosol | 3.1.2.4 | - | -
3-hydroxyisobutyrate dehydrogenase | 3-Hydroxy-2-methylpropanoate + NAD+ -> H+ + (S)-Methylmalonate semialdehyde + NADH | cytosol | 1.1.1.35 | PP_4666 | -
L 3 aminoisobutyrate transaminase | L-Alanine + (S)-Methylmalonate semialdehyde <-> L-3-Amino-isobutanoate + Pyruvate | cytosol | - | PP_0596 | -